AGORA 1.03 Lactobacillus helveticus DPC 4571: Transport, extracellular
Organism: Lactobacillus helveticus DPC 4571
128 reactions and 77 genes.

- 4-Aminobenzoate [extracellular space] + H+ [extracellular space] => 4-Aminobenzoate [cytosol] + H+ [cytosol]. 4-aminobenzoic acid transport via proton symport, no gene assigned.
- acetaldehyde [extracellular space] <=> acetaldehyde [cytosol]. Acetaldehyde Reversible Transport, no gene assigned.
- N-acetyl-D-glucosamine [extracellular space] + Phosphoenolpyruvate [cytosol] => N-acetyl-D-glucosamine 6-phosphate(2-) [cytosol] + pyruvate [cytosol]. N-Acetyl-D-glucosamine transport via PEP:Pyr PTS, encoded by 405566.17.peg.676 and 405566.17.peg.730 and 405566.17.peg.676.
- acetate [extracellular space] + H+ [extracellular space] <=> acetate [cytosol] + H+ [cytosol]. Acetate Reversible Transport via Proton Symport, no gene assigned.
- L-alanyl-L-aspartate [extracellular space] + ATP [cytosol] + H2O [cytosol] => ADP [cytosol] + L-alanyl-L-aspartate [cytosol] + H+ [cytosol] + phosphate [cytosol]. L-alanyl-L-aspartate transport via ABC system, encoded by (405566.17.peg.235 or 405566.17.peg.1487) or (405566.17.peg.1606 or 405566.17.peg.1483 or 405566.17.peg.1478 or 405566.17.peg.1480 or 405566.17.peg.1479 or 405566.17.peg.231 or 405566.17.peg.1605 or 405566.17.peg.230) or (405566.17.peg.1486 or 405566.17.peg.236) or (405566.17.peg.234 or 405566.17.peg.1484).
- L-alanyl-L-glutamine [extracellular space] + ATP [cytosol] + H2O [cytosol] => ADP [cytosol] + L-alanyl-L-glutamine [cytosol] + H+ [cytosol] + phosphate [cytosol]. L-alanyl-L-glutamine transport via ABC system, encoded by (405566.17.peg.235 or 405566.17.peg.1487) or (405566.17.peg.1606 or 405566.17.peg.1483 or 405566.17.peg.1478 or 405566.17.peg.1480 or 405566.17.peg.1479 or 405566.17.peg.231 or 405566.17.peg.1605 or 405566.17.peg.230) or (405566.17.peg.1486 or 405566.17.peg.236) or (405566.17.peg.234 or 405566.17.peg.1484).
- L-alanyl-L-glutamate [extracellular space] + ATP [cytosol] + H2O [cytosol] => ADP [cytosol] + L-alanyl-L-glutamate [cytosol] + H+ [cytosol] + phosphate [cytosol]. L-alanyl-L-glutamate transport via ABC system, encoded by (405566.17.peg.235 or 405566.17.peg.1487) or (405566.17.peg.1606 or 405566.17.peg.1483 or 405566.17.peg.1478 or 405566.17.peg.1480 or 405566.17.peg.1479 or 405566.17.peg.231 or 405566.17.peg.1605 or 405566.17.peg.230) or (405566.17.peg.1486 or 405566.17.peg.236) or (405566.17.peg.234 or 405566.17.peg.1484).
- L-alanylglycine [extracellular space] + ATP [cytosol] + H2O [cytosol] => ADP [cytosol] + L-alanylglycine [cytosol] + H+ [cytosol] + phosphate [cytosol]. L-alanylglycine transport via ABC system, encoded by (405566.17.peg.235 or 405566.17.peg.1487) or (405566.17.peg.1606 or 405566.17.peg.1483 or 405566.17.peg.1478 or 405566.17.peg.1480 or 405566.17.peg.1479 or 405566.17.peg.231 or 405566.17.peg.1605 or 405566.17.peg.230) or (405566.17.peg.1486 or 405566.17.peg.236) or (405566.17.peg.234 or 405566.17.peg.1484).
- L-alanyl-L-histidine [extracellular space] + ATP [cytosol] + H2O [cytosol] => ADP [cytosol] + L-alanyl-L-histidine [cytosol] + H+ [cytosol] + phosphate [cytosol]. L-alanyl-L-histidine transport via ABC system, encoded by (405566.17.peg.235 or 405566.17.peg.1487) or (405566.17.peg.1606 or 405566.17.peg.1483 or 405566.17.peg.1478 or 405566.17.peg.1480 or 405566.17.peg.1479 or 405566.17.peg.231 or 405566.17.peg.1605 or 405566.17.peg.230) or (405566.17.peg.1486 or 405566.17.peg.236) or (405566.17.peg.234 or 405566.17.peg.1484).
- L-alanyl-L-leucine [extracellular space] + ATP [cytosol] + H2O [cytosol] => ADP [cytosol] + L-alanyl-L-leucine [cytosol] + H+ [cytosol] + phosphate [cytosol]. L-alanyl-L-leucine transport via ABC system, encoded by (405566.17.peg.235 or 405566.17.peg.1487) or (405566.17.peg.1606 or 405566.17.peg.1483 or 405566.17.peg.1478 or 405566.17.peg.1480 or 405566.17.peg.1479 or 405566.17.peg.231 or 405566.17.peg.1605 or 405566.17.peg.230) or (405566.17.peg.1486 or 405566.17.peg.236) or (405566.17.peg.234 or 405566.17.peg.1484).
- L-alanyl-L-threonine [extracellular space] + ATP [cytosol] + H2O [cytosol] => ADP [cytosol] + L-alanyl-L-threonine [cytosol] + H+ [cytosol] + phosphate [cytosol]. L-alanyl-L-threonine transport via ABC system, encoded by (405566.17.peg.235 or 405566.17.peg.1487) or (405566.17.peg.1606 or 405566.17.peg.1483 or 405566.17.peg.1478 or 405566.17.peg.1480 or 405566.17.peg.1479 or 405566.17.peg.231 or 405566.17.peg.1605 or 405566.17.peg.230) or (405566.17.peg.1486 or 405566.17.peg.236) or (405566.17.peg.234 or 405566.17.peg.1484).
- L-alanine [extracellular space] + H+ [extracellular space] <=> L-alanine [cytosol] + H+ [cytosol]. L-Alanine Reversible Transport via Proton Symport, no gene assigned.
- Allantoin [extracellular space] + H+ [extracellular space] <=> Allantoin [cytosol] + H+ [cytosol]. Allatoin transport in via proton symport, encoded by 405566.17.peg.2125.
- Arbutin [extracellular space] + Phosphoenolpyruvate [cytosol] => Arbutin 6-phosphate [cytosol] + pyruvate [cytosol]. arbutin transport via PEP:Pyr PTS, encoded by (405566.17.peg.502 or 405566.17.peg.812) and 405566.17.peg.730 and (405566.17.peg.502 or 405566.17.peg.812) and (405566.17.peg.502 or 405566.17.peg.812).
- L-arabinose [extracellular space] + ATP [cytosol] + H2O [cytosol] => ADP [cytosol] + L-arabinose [cytosol] + H+ [cytosol] + phosphate [cytosol]. L-arabinose transport via ABC system (EC 3.6.3.17), encoded by 405566.17.peg.2137.
- L-argininium(1+) [extracellular space] + H+ [extracellular space] <=> L-argininium(1+) [cytosol] + H+ [cytosol]. L-arganine reversible transport via proton symport, no gene assigned.
- L-asparagine [extracellular space] + H+ [extracellular space] <=> L-asparagine [cytosol] + H+ [cytosol]. L-asparagine reversible transport via proton symport, no gene assigned.
- L-aspartate(1-) [extracellular space] + H+ [extracellular space] <=> L-aspartate(1-) [cytosol] + H+ [cytosol]. L-aspartate reversible transport via proton symport, no gene assigned.
- ATP [cytosol] + Biotin [extracellular space] + H2O [cytosol] => ADP [cytosol] + Biotin [cytosol] + H+ [cytosol] + phosphate [cytosol]. Biotin transport via ABC system, encoded by 405566.17.peg.2058.
- calcium(2+) [extracellular space] + H+ [cytosol] => calcium(2+) [cytosol] + H+ [extracellular space]. Calcium transport via proton antiport, irreversible, no gene assigned.
- ATP [cytosol] + Cadmium [cytosol] + H2O [cytosol] => ADP [cytosol] + Cadmium [extracellular space] + H+ [cytosol] + phosphate [cytosol]. cadmium transport out via ABC system (EC 3.6.3.3, 3.6.3.46), encoded by 405566.17.peg.2087 or 405566.17.peg.2249 or 405566.17.peg.2210.
- Cadmium [cytosol] + H+ [extracellular space] + potassium [extracellular space] <=> Cadmium [extracellular space] + H+ [cytosol] + potassium [cytosol]. cadmium transport out via antiport, reversible, encoded by 405566.17.peg.373.
- potassium [extracellular space] <=> potassium [cytosol]. potassium transport via uniport reversible (facilitated diffusion), encoded by 405566.17.peg.476.
- H+ [extracellular space] + potassium [cytosol] => H+ [cytosol] + potassium [extracellular space]. potassium proton antiporter irreversible, encoded by 405566.17.peg.1163.
- H+ [extracellular space] + potassium [extracellular space] + Zinc [cytosol] <=> H+ [cytosol] + potassium [cytosol] + Zinc [extracellular space]. Zinc transport out via antiport, encoded by 405566.17.peg.373.
- ATP [cytosol] + H2O [cytosol] + Zinc [extracellular space] => ADP [cytosol] + H+ [cytosol] + phosphate [cytosol] + Zinc [cytosol]. zinc transport via ABC system (EC 3.6.3.5), encoded by 405566.17.peg.1969 and (405566.17.peg.1970 or 405566.17.peg.1850) and 405566.17.peg.1968.
- cellobiose [extracellular space] + Phosphoenolpyruvate [cytosol] => 6-Phospho-beta-D-glucosyl-(1,4)-D-glucose [cytosol] + pyruvate [cytosol]. cellobiose transport via PEPPyr PTS, encoded by 405566.17.peg.995 or 405566.17.peg.993.
- ATP [cytosol] + L-cysteinylglycine [extracellular space] + H2O [cytosol] => ADP [cytosol] + L-cysteinylglycine [cytosol] + H+ [cytosol] + phosphate [cytosol]. L-cysteinylglycine transport via ABC system, encoded by (405566.17.peg.235 or 405566.17.peg.1487) or (405566.17.peg.1606 or 405566.17.peg.1483 or 405566.17.peg.1478 or 405566.17.peg.1480 or 405566.17.peg.1479 or 405566.17.peg.231 or 405566.17.peg.1605 or 405566.17.peg.230) or (405566.17.peg.1486 or 405566.17.peg.236) or (405566.17.peg.234 or 405566.17.peg.1484).
- CO2 [extracellular space] <=> CO2 [cytosol]. CO2 Transporter via Diffusion, no gene assigned.
- Co2+ [cytosol] <=> Co2+ [extracellular space]. cobalt transport in/out via permease (no H+), no gene assigned.
- cytosine [extracellular space] + H+ [extracellular space] => cytosine [cytosol] + H+ [cytosol]. cytosine transport in via proton symport, encoded by 405566.17.peg.2125.
- L-cysteine [extracellular space] + H+ [extracellular space] <=> L-cysteine [cytosol] + H+ [cytosol]. L-cysteine reversible transport via proton symport, no gene assigned.
- D-alanine [extracellular space] + H+ [extracellular space] <=> D-alanine [cytosol] + H+ [cytosol]. D-Alanine Transport via Proton Symport, encoded by ((405566.17.peg.513 or 405566.17.peg.2182)) or (405566.17.peg.513 or 405566.17.peg.2182).
- laurate [extracellular space] <=> laurate [cytosol]. Fatty acid (dodecanoate) transport via facilitated irreversible diffusion, no gene assigned.
- ATP [cytosol] + Dextrin [extracellular space] + H2O [cytosol] => ADP [cytosol] + Dextrin [cytosol] + H+ [cytosol] + phosphate [cytosol]. Dextrin uptake via ABC transporter, no gene assigned.
- H+ [extracellular space] + D-serine [extracellular space] <=> H+ [cytosol] + D-serine [cytosol]. d_Serine transport via proton symport, encoded by 405566.17.peg.513 or 405566.17.peg.2182.
- H+ [extracellular space] + (R)-lactate [extracellular space] <=> H+ [cytosol] + (R)-lactate [cytosol]. D-Lactate Transport via Proton Symport, no gene assigned.
- ethanol [extracellular space] <=> ethanol [cytosol]. Ethanol Reversible Transport, no gene assigned.
- ATP [cytosol] + Fe2+ [extracellular space] + H2O [cytosol] => ADP [cytosol] + Fe2+ [cytosol] + H+ [cytosol] + phosphate [cytosol]. iron (II) transport via ABC system, no gene assigned.
- ATP [cytosol] + Fe3+ [extracellular space] + H2O [cytosol] => ADP [cytosol] + Fe3+ [cytosol] + H+ [cytosol] + phosphate [cytosol]. iron (III) transport via ABC system (EC 3.6.3.30), no gene assigned.
- Formate [extracellular space] <=> Formate [cytosol]. formate transport via diffusion, no gene assigned.
- D-Fructose [extracellular space] + Phosphoenolpyruvate [cytosol] => D-Fructose 1-phosphate [cytosol] + pyruvate [cytosol]. D-fructose transport via PEP:Pyr PTS, encoded by 405566.17.peg.730 and 405566.17.peg.1972 and 405566.17.peg.1972 and 405566.17.peg.1972.
- galactitol [extracellular space] + Phosphoenolpyruvate [cytosol] => Galactitol 1-phosphate [cytosol] + pyruvate [cytosol]. Galactitol transport via PEP:Pyr PTS, encoded by 405566.17.peg.730.
- ATP [cytosol] + D-Galactose [extracellular space] + H2O [cytosol] => ADP [cytosol] + D-Galactose [cytosol] + H+ [cytosol] + phosphate [cytosol]. D-galactose transport via ABC system (EC 3.6.3.17), no gene assigned.
- D-Glucosamine [extracellular space] + Phosphoenolpyruvate [cytosol] => D-Glucosamine 6-phosphate [cytosol] + pyruvate [cytosol]. D-glucosamine transport via PEP:Pyr PTS, encoded by 405566.17.peg.730.
- glycolaldehyde [extracellular space] <=> glycolaldehyde [cytosol]. Glycoaldehydye reversible transport, no gene assigned.
- ATP [cytosol] + D-glucose [extracellular space] + H2O [cytosol] => ADP [cytosol] + D-glucose [cytosol] + H+ [cytosol] + phosphate [cytosol]. D-glucose transport via ABC system (EC 3.6.3.17), encoded by 405566.17.peg.2137.
- D-glucose [extracellular space] + Phosphoenolpyruvate [cytosol] => D-Glucose 6-phosphate [cytosol] + pyruvate [cytosol]. D-glucose transport via PEP:Pyr PTS, encoded by (405566.17.peg.730) or (405566.17.peg.668 and 405566.17.peg.668).
- ATP [cytosol] + L-glutamine [extracellular space] + H2O [cytosol] => ADP [cytosol] + L-glutamine [cytosol] + H+ [cytosol] + phosphate [cytosol]. L-glutamine transport via ABC system (EC 3.6.3.21), encoded by 405566.17.peg.631 or 405566.17.peg.620.
- L-glutamate(1-) [extracellular space] + H+ [extracellular space] <=> L-glutamate(1-) [cytosol] + H+ [cytosol]. L-glutamate transport via proton symport, reversible, no gene assigned.
- ATP [cytosol] + Glycyl-L-asparagine [extracellular space] + H2O [cytosol] => ADP [cytosol] + Glycyl-L-asparagine [cytosol] + H+ [cytosol] + phosphate [cytosol]. Glycyl-L-asparagine transport via ABC system, encoded by (405566.17.peg.235 or 405566.17.peg.1487) or (405566.17.peg.1606 or 405566.17.peg.1483 or 405566.17.peg.1478 or 405566.17.peg.1480 or 405566.17.peg.1479 or 405566.17.peg.231 or 405566.17.peg.1605 or 405566.17.peg.230) or (405566.17.peg.1486 or 405566.17.peg.236) or (405566.17.peg.234 or 405566.17.peg.1484).
- ATP [cytosol] + Glycyl-L-aspartate [extracellular space] + H2O [cytosol] => ADP [cytosol] + Glycyl-L-aspartate [cytosol] + H+ [cytosol] + phosphate [cytosol]. Glycyl-L-aspartate transport via ABC system, encoded by (405566.17.peg.235 or 405566.17.peg.1487) or (405566.17.peg.1606 or 405566.17.peg.1483 or 405566.17.peg.1478 or 405566.17.peg.1480 or 405566.17.peg.1479 or 405566.17.peg.231 or 405566.17.peg.1605 or 405566.17.peg.230) or (405566.17.peg.1486 or 405566.17.peg.236) or (405566.17.peg.234 or 405566.17.peg.1484).
- ATP [cytosol] + Glycerol 3-phosphate [extracellular space] + H2O [cytosol] => ADP [cytosol] + Glycerol 3-phosphate [cytosol] + H+ [cytosol] + phosphate [cytosol]. sn-Glycerol 3-phosphate transport via ABC system (EC 3.6.3.20), encoded by 405566.17.peg.1866 or (405566.17.peg.637 or 405566.17.peg.1882 or 405566.17.peg.1864) or 405566.17.peg.1868.
- ATP [cytosol] + Gly-Cys [extracellular space] + H2O [cytosol] => ADP [cytosol] + Gly-Cys [cytosol] + H+ [cytosol] + phosphate [cytosol]. Gly-Cys ABC transporter, encoded by (405566.17.peg.235 or 405566.17.peg.1487) or (405566.17.peg.1606 or 405566.17.peg.1483 or 405566.17.peg.1478 or 405566.17.peg.1480 or 405566.17.peg.1479 or 405566.17.peg.231 or 405566.17.peg.1605 or 405566.17.peg.230) or (405566.17.peg.1486 or 405566.17.peg.236) or (405566.17.peg.234 or 405566.17.peg.1484).
- Glycerol [cytosol] <=> Glycerol [extracellular space]. Glycerol Transport via Channel, encoded by 405566.17.peg.1780.
- ATP [cytosol] + Glycyl-L-glutamine [extracellular space] + H2O [cytosol] => ADP [cytosol] + Glycyl-L-glutamine [cytosol] + H+ [cytosol] + phosphate [cytosol]. Glycyl-L-glutamine transport via ABC system, encoded by (405566.17.peg.235 or 405566.17.peg.1487) or (405566.17.peg.1606 or 405566.17.peg.1483 or 405566.17.peg.1478 or 405566.17.peg.1480 or 405566.17.peg.1479 or 405566.17.peg.231 or 405566.17.peg.1605 or 405566.17.peg.230) or (405566.17.peg.1486 or 405566.17.peg.236) or (405566.17.peg.234 or 405566.17.peg.1484).
- ATP [cytosol] + Glycyl-L-glutamate [extracellular space] + H2O [cytosol] => ADP [cytosol] + Glycyl-L-glutamate [cytosol] + H+ [cytosol] + phosphate [cytosol]. Glycyl-L-glutamate transport via ABC system, encoded by (405566.17.peg.235 or 405566.17.peg.1487) or (405566.17.peg.1606 or 405566.17.peg.1483 or 405566.17.peg.1478 or 405566.17.peg.1480 or 405566.17.peg.1479 or 405566.17.peg.231 or 405566.17.peg.1605 or 405566.17.peg.230) or (405566.17.peg.1486 or 405566.17.peg.236) or (405566.17.peg.234 or 405566.17.peg.1484).
- Glycylleucine [extracellular space] + H+ [extracellular space] => Glycylleucine [cytosol] + H+ [cytosol]. Transport of Glycylleucine by the Apical Pept1 Amino Acid Transporters, encoded by (405566.17.peg.235 or 405566.17.peg.1487) or (405566.17.peg.1606 or 405566.17.peg.1483 or 405566.17.peg.1478 or 405566.17.peg.1480 or 405566.17.peg.1479 or 405566.17.peg.231 or 405566.17.peg.1605 or 405566.17.peg.230) or (405566.17.peg.1486 or 405566.17.peg.236) or (405566.17.peg.234 or 405566.17.peg.1484).
- ATP [cytosol] + Glycyl-L-methionine [extracellular space] + H2O [cytosol] => ADP [cytosol] + Glycyl-L-methionine [cytosol] + H+ [cytosol] + phosphate [cytosol]. Glycyl-L-methionine transport via ABC system, encoded by (405566.17.peg.235 or 405566.17.peg.1487) or (405566.17.peg.1606 or 405566.17.peg.1483 or 405566.17.peg.1478 or 405566.17.peg.1480 or 405566.17.peg.1479 or 405566.17.peg.231 or 405566.17.peg.1605 or 405566.17.peg.230) or (405566.17.peg.1486 or 405566.17.peg.236) or (405566.17.peg.234 or 405566.17.peg.1484).
- ATP [cytosol] + Glycylphenylalanine [extracellular space] + H2O [cytosol] => ADP [cytosol] + Glycylphenylalanine [cytosol] + H+ [cytosol] + phosphate [cytosol]. Glycyl-L-phenylalanine transport via ABC system, encoded by (405566.17.peg.235 or 405566.17.peg.1487) or (405566.17.peg.1606 or 405566.17.peg.1483 or 405566.17.peg.1478 or 405566.17.peg.1480 or 405566.17.peg.1479 or 405566.17.peg.231 or 405566.17.peg.1605 or 405566.17.peg.230) or (405566.17.peg.1486 or 405566.17.peg.236) or (405566.17.peg.234 or 405566.17.peg.1484).
- ATP [cytosol] + Glycylproline [extracellular space] + H2O [cytosol] => ADP [cytosol] + Glycylproline [cytosol] + H+ [cytosol] + phosphate [cytosol]. Glycyl-L-proline transport via ABC system, encoded by (405566.17.peg.235 or 405566.17.peg.1487) or (405566.17.peg.1606 or 405566.17.peg.1483 or 405566.17.peg.1478 or 405566.17.peg.1480 or 405566.17.peg.1479 or 405566.17.peg.231 or 405566.17.peg.1605 or 405566.17.peg.230) or (405566.17.peg.1486 or 405566.17.peg.236) or (405566.17.peg.234 or 405566.17.peg.1484).
- ATP [cytosol] + Glycyl-L-tyrosine [extracellular space] + H2O [cytosol] => ADP [cytosol] + Glycyl-L-tyrosine [cytosol] + H+ [cytosol] + phosphate [cytosol]. Glycyl-L-tyrosine transport via ABC system, encoded by (405566.17.peg.235 or 405566.17.peg.1487) or (405566.17.peg.1606 or 405566.17.peg.1483 or 405566.17.peg.1478 or 405566.17.peg.1480 or 405566.17.peg.1479 or 405566.17.peg.231 or 405566.17.peg.1605 or 405566.17.peg.230) or (405566.17.peg.1486 or 405566.17.peg.236) or (405566.17.peg.234 or 405566.17.peg.1484).
- Glycine [extracellular space] + H+ [extracellular space] <=> Glycine [cytosol] + H+ [cytosol]. Glycine Reversible Transport via Proton Symport, encoded by 405566.17.peg.513 or 405566.17.peg.2182.
- Guanine [extracellular space] <=> Guanine [cytosol]. Transport of Guanine, no gene assigned.
- H2O [extracellular space] <=> H2O [cytosol]. H2O Transport via Diffusion, no gene assigned.
- ATP [cytosol] + H2O [cytosol] + Hg2+ [cytosol] => ADP [cytosol] + H+ [cytosol] + Hg2+ [extracellular space] + phosphate [cytosol]. Mercury (Hg+2) ABC transporter, encoded by 405566.17.peg.2087 or 405566.17.peg.2249 or 405566.17.peg.2210.
- H+ [extracellular space] + L-histidine [extracellular space] <=> H+ [cytosol] + L-histidine [cytosol]. L-histidine reversible transport via proton symport, no gene assigned.
- Hypoxanthine [extracellular space] <=> Hypoxanthine [cytosol]. Hypoxanthine Transport, encoded by 405566.17.peg.2238 or 405566.17.peg.2231 or 405566.17.peg.2244.
- H+ [extracellular space] + L-isoleucine [extracellular space] <=> H+ [cytosol] + L-isoleucine [cytosol]. L-isoleucine reversible transport via proton symport, encoded by 405566.17.peg.1271.
- H+ [extracellular space] + indole-3-acetate [extracellular space] <=> H+ [cytosol] + indole-3-acetate [cytosol]. Indole-3-acetate transport in via proton symport reversible, no gene assigned.
- ATP [cytosol] + H2O [cytosol] + Lactose [extracellular space] => ADP [cytosol] + H+ [cytosol] + Lactose [cytosol] + phosphate [cytosol]. lactose transport via ABC system (import), no gene assigned.
- H+ [extracellular space] + L-leucine [extracellular space] <=> H+ [cytosol] + L-leucine [cytosol]. L-leucine reversible transport via proton symport, encoded by 405566.17.peg.1271.
- H+ [extracellular space] + L-lysinium(1+) [extracellular space] <=> H+ [cytosol] + L-lysinium(1+) [cytosol]. L-lysine reversible transport via proton symport, no gene assigned.
- H+ [extracellular space] + (S)-lactate [extracellular space] <=> H+ [cytosol] + (S)-lactate [cytosol]. L-Lactate Reversible Transport via Proton Symport, no gene assigned.
- ATP [cytosol] + H2O [cytosol] + Maltohexaose [extracellular space] => ADP [cytosol] + H+ [cytosol] + Maltohexaose [cytosol] + phosphate [cytosol]. maltohexaose transport via ABC system, encoded by 405566.17.peg.2136 or 405566.17.peg.2135 or 405566.17.peg.2134.
- ATP [cytosol] + H2O [cytosol] + maltotriose [extracellular space] => ADP [cytosol] + H+ [cytosol] + maltotriose [cytosol] + phosphate [cytosol]. Maltotriose transport via ABC system (EC 3.6.3), encoded by 405566.17.peg.2135 and 405566.17.peg.2136 and 405566.17.peg.2134.
- ATP [cytosol] + H2O [cytosol] + Maltose [extracellular space] => ADP [cytosol] + H+ [cytosol] + Maltose [cytosol] + phosphate [cytosol]. maltose transport via ABC system (EC 3.6.3.19), encoded by (405566.17.peg.2135 and 405566.17.peg.2136 and 405566.17.peg.2134) or 405566.17.peg.2137.
- Maltose [extracellular space] + Phosphoenolpyruvate [cytosol] => Maltose 6-phosphate [cytosol] + pyruvate [cytosol]. maltose transport via PEP:Pyr PTS, encoded by 405566.17.peg.730 and 405566.17.peg.668 and 405566.17.peg.668.
- ATP [cytosol] + H2O [cytosol] + mannotriose (beta-1,4) [extracellular space] => ADP [cytosol] + H+ [cytosol] + mannotriose (beta-1,4) [cytosol] + phosphate [cytosol]. mannotriose transport via ABC transporter, no gene assigned.
- D-Mannose [extracellular space] + Phosphoenolpyruvate [cytosol] => D-Mannose 6-phosphate [cytosol] + pyruvate [cytosol]. D-mannose transport via PEP:Pyr PTS, encoded by 405566.17.peg.508 or (405566.17.peg.506 and 405566.17.peg.730 and 405566.17.peg.507 and 405566.17.peg.506).
- ATP [cytosol] + H2O [cytosol] + L-methionyl-L-alanine [extracellular space] => ADP [cytosol] + H+ [cytosol] + L-methionyl-L-alanine [cytosol] + phosphate [cytosol]. L-methionyl-L-alanine transport via ABC system, encoded by (405566.17.peg.235 or 405566.17.peg.1487) or (405566.17.peg.1606 or 405566.17.peg.1483 or 405566.17.peg.1478 or 405566.17.peg.1480 or 405566.17.peg.1479 or 405566.17.peg.231 or 405566.17.peg.1605 or 405566.17.peg.230) or (405566.17.peg.1486 or 405566.17.peg.236) or (405566.17.peg.234 or 405566.17.peg.1484).
- ATP [cytosol] + H2O [cytosol] + D-Methionine [extracellular space] => ADP [cytosol] + H+ [cytosol] + D-Methionine [cytosol] + phosphate [cytosol]. D-methionine transport via ABC system, encoded by 405566.17.peg.1017 and 405566.17.peg.1019.
- ATP [cytosol] + H2O [cytosol] + L-Methionine Sulfoxide [extracellular space] => ADP [cytosol] + H+ [cytosol] + L-Methionine Sulfoxide [cytosol] + phosphate [cytosol]. L-methionine S-oxide transport via ABC system, encoded by 405566.17.peg.1017 and 405566.17.peg.1019.
- L-Methionine Sulfoxide + Reduced thioredoxin <=> H2O + L-methionine + Oxidized thioredoxin in the cytosol. L-methionine-S-oxide reductase, reversible, encoded by 405566.17.peg.1230.
- ATP [cytosol] + H2O [cytosol] + L-methionine-R-sulfoxide [extracellular space] => ADP [cytosol] + H+ [cytosol] + L-methionine-R-sulfoxide [cytosol] + phosphate [cytosol]. L-methionine R-oxide transport via ABC system, encoded by 405566.17.peg.1017 and 405566.17.peg.1019.
- ATP [cytosol] + H2O [cytosol] + L-methionine [extracellular space] => ADP [cytosol] + H+ [cytosol] + L-methionine [cytosol] + phosphate [cytosol]. L-methionine transport via ABC system, encoded by 405566.17.peg.1017 and 405566.17.peg.1019.
- ATP [cytosol] + H2O [cytosol] + magnesium [extracellular space] => ADP [cytosol] + H+ [cytosol] + magnesium [cytosol] + phosphate [cytosol]. magnesium transport via ABC system (EC 3.6.3.2), no gene assigned.
- Menaquinone 8 [cytosol] <=> Menaquinone 8 [extracellular space]. Menaquinone Secretion/ Uptake (Menaquinone 8), no gene assigned.
- D-Mannitol [extracellular space] + Phosphoenolpyruvate [cytosol] => D-Mannitol 1-phosphate [cytosol] + pyruvate [cytosol]. mannitol transport via PEP:Pyr PTS, encoded by 405566.17.peg.730.
- H+ [extracellular space] + Mn2+ [extracellular space] => H+ [cytosol] + Mn2+ [cytosol]. manganese transport in via proton symport, no gene assigned.
- 5-Methyltetrahydrofolate [cytosol] => 5-Methyltetrahydrofolate [extracellular space]. Transport of Thf, Extracellular, no gene assigned.
- H+ [cytosol] + Nicotinate [cytosol] <=> H+ [extracellular space] + Nicotinate [extracellular space]. Nicotinic acid transport by proton symport reversible, no gene assigned.
- H+ [extracellular space] + Sodium [cytosol] <=> H+ [cytosol] + Sodium [extracellular space]. Sodium Proton Antiporter (H:Na Is 1:1), encoded by ((405566.17.peg.2212 or 405566.17.peg.1132)) or (405566.17.peg.2212 or 405566.17.peg.1132).
- Ammonium [extracellular space] <=> Ammonium [cytosol]. Transport of Ammonium ion, encoded by 405566.17.peg.2241.
- O2 [extracellular space] <=> O2 [cytosol]. O2 Transport (Diffusion), no gene assigned.
- ATP [cytosol] + H2O [cytosol] + Lead [cytosol] => ADP [cytosol] + H+ [cytosol] + Lead [extracellular space] + phosphate [cytosol]. Lead (Pb+2) ABC transporter, encoded by 405566.17.peg.2087 or 405566.17.peg.2249 or 405566.17.peg.2210.
- H+ [extracellular space] + L-phenylalanine [extracellular space] <=> H+ [cytosol] + L-phenylalanine [cytosol]. L-phenylalanine reversible transport via proton symport, no gene assigned.
- ATP [cytosol] + H2O [cytosol] + phosphate [extracellular space] => ADP [cytosol] + H+ [cytosol] + 2 phosphate [cytosol]. phosphate transport via ABC system (EC 3.6.3.27), encoded by (405566.17.peg.414 or 405566.17.peg.413) and 405566.17.peg.411 and 405566.17.peg.412 and 405566.17.peg.410.
- Sodium [extracellular space] + (R)-Pantothenate [extracellular space] => Sodium [cytosol] + (R)-Pantothenate [cytosol]. Pantothenate sodium symporter, no gene assigned.
- H+ [extracellular space] + L-proline [extracellular space] <=> H+ [cytosol] + L-proline [cytosol]. L-Proline Reversible Transport via Proton Symport, no gene assigned.
- ATP [cytosol] + H2O [cytosol] + Putrescine [extracellular space] => ADP [cytosol] + H+ [cytosol] + phosphate [cytosol] + Putrescine [cytosol]. Putrescine-ABC transport (EC 3.6.3.31), encoded by 405566.17.peg.797 and 405566.17.peg.799 and 405566.17.peg.798 and 405566.17.peg.800.
- Pyridoxal [extracellular space] <=> Pyridoxal [cytosol]. Transport of Pyridoxal, no gene assigned.
- ATP [cytosol] + H2O [cytosol] + Ubiquinone-8 [extracellular space] => ADP [cytosol] + H+ [cytosol] + phosphate [cytosol] + Ubiquinone-8 [cytosol]. Ubiquinone-8 uptake via ABC transporter, no gene assigned.
- H+ [extracellular space] + Riboflavin [extracellular space] <=> H+ [cytosol] + Riboflavin [cytosol]. riboflavin transport in via proton symport reversible, no gene assigned.
- Phosphoenolpyruvate [cytosol] + Salicin [extracellular space] => pyruvate [cytosol] + Salicin 6-phosphate [cytosol]. salicin transport via PEP:Pyr PTS, encoded by (405566.17.peg.502 or 405566.17.peg.812) and 405566.17.peg.730 and (405566.17.peg.502 or 405566.17.peg.812) and (405566.17.peg.502 or 405566.17.peg.812).
- Phosphoenolpyruvate [cytosol] + D-glucitol [extracellular space] => pyruvate [cytosol] + D-Sorbitol 6-phosphate [cytosol]. D sorbitol transport via PEPPyr PTS, encoded by 405566.17.peg.730 and (405566.17.peg.746 or 405566.17.peg.745).
- H+ [extracellular space] + L-serine [extracellular space] <=> H+ [cytosol] + L-serine [cytosol]. L-serine reversible transport via proton symport, encoded by 405566.17.peg.513 or 405566.17.peg.2182.
- ATP [cytosol] + H2O [cytosol] + Siroheme [extracellular space] => ADP [cytosol] + H+ [cytosol] + phosphate [cytosol] + Siroheme [cytosol]. Siroheme transport via ABC system, no gene assigned.
- H+ [extracellular space] + sulfate [extracellular space] <=> H+ [cytosol] + sulfate [cytosol]. sulfate transport in via proton symport, no gene assigned.
- ATP [cytosol] + H2O [cytosol] + Spermidine [extracellular space] => ADP [cytosol] + H+ [cytosol] + phosphate [cytosol] + Spermidine [cytosol]. spermidine transport via ABC system (EC 3.6.3.31), encoded by 405566.17.peg.797 and 405566.17.peg.799 and 405566.17.peg.798 and 405566.17.peg.800.
- ATP [cytosol] + H2O [cytosol] + Stachyose [extracellular space] => ADP [cytosol] + H+ [cytosol] + phosphate [cytosol] + Stachyose [cytosol]. stachyose transport via ABC system (import), no gene assigned.
- H+ [extracellular space] + Succinate [extracellular space] <=> H+ [cytosol] + Succinate [cytosol]. succinate transport via proton symport, no gene assigned.
- Phosphoenolpyruvate [cytosol] + Sucrose [extracellular space] => pyruvate [cytosol] + Sucrose 6-phosphate [cytosol]. sucrose transport via PEP:Pyr PTS, encoded by 405566.17.peg.730 and 405566.17.peg.444 and 405566.17.peg.444.
- 5,6,7,8-Tetrahydrofolate [cytosol] => 5,6,7,8-Tetrahydrofolate [extracellular space]. Tetrahydrofolate secretion, no gene assigned.
- ATP [cytosol] + H2O [cytosol] + Thiamin [extracellular space] => ADP [cytosol] + H+ [cytosol] + phosphate [cytosol] + Thiamin [cytosol]. thiamine transport via ABC system, encoded by 405566.17.peg.112 and 405566.17.peg.113.
- H+ [cytosol] + Thiamin [extracellular space] <=> H+ [extracellular space] + Thiamin [cytosol]. Thiamine Transport in via Proton Antiport, encoded by 405566.17.peg.2125.
- H+ [extracellular space] + L-threonine [extracellular space] <=> H+ [cytosol] + L-threonine [cytosol]. L-threonine reversible transport via proton symport, no gene assigned.
- Phosphoenolpyruvate [cytosol] + Trehalose [extracellular space] => pyruvate [cytosol] + alpha,alpha-Trehalose 6-phosphate [cytosol]. trehalose transport via PEP:Pyr PTS (EC 2.7.1.69), encoded by 405566.17.peg.730.
- H+ [extracellular space] + L-tryptophan [extracellular space] <=> H+ [cytosol] + L-tryptophan [cytosol]. L-tryptophan reversible transport via proton symport, no gene assigned.
- H+ [extracellular space] + L-tyrosine [extracellular space] <=> H+ [cytosol] + L-tyrosine [cytosol]. L-tyrosine reversible transport via proton symport, no gene assigned.
- H+ [extracellular space] + uracil [extracellular space] => H+ [cytosol] + uracil [cytosol]. uracil transport in via proton symport, encoded by 405566.17.peg.611 or 405566.17.peg.2125.
- H+ [extracellular space] + L-valine [extracellular space] <=> H+ [cytosol] + L-valine [cytosol]. L-valine reversible transport via proton symport, encoded by 405566.17.peg.1271.
- H+ [extracellular space] + Xanthine [extracellular space] <=> H+ [cytosol] + Xanthine [cytosol]. xanthine transport in via proton symport, encoded by 405566.17.peg.268.
- Chloride [extracellular space] <=> Chloride [cytosol]. Major Facilitator(MFS) TCDB:2.A.1.14.6, no gene assigned.
- ATP [cytosol] + Cu2+ [extracellular space] + H2O [cytosol] => ADP [cytosol] + Cu2+ [cytosol] + H+ [cytosol] + phosphate [cytosol]. Copper transport via ABC system (EC 3.6.3.4), encoded by 405566.17.peg.2087 or 405566.17.peg.2249 or 405566.17.peg.2210.
- ATP [cytosol] + Cu2+ [cytosol] + H2O [cytosol] => ADP [cytosol] + Cu2+ [extracellular space] + H+ [cytosol] + phosphate [cytosol]. Copper export via ATPase (EC 3.6.3, 3.6.3.4), encoded by 405566.17.peg.2087 or 405566.17.peg.2249 or 405566.17.peg.2210.
- Folate [extracellular space] + H+ [extracellular space] <=> Folate [cytosol] + H+ [cytosol]. Folate transport via proton simport, no gene assigned.
- Folate [cytosol] => Folate [extracellular space]. Folate secretion, no gene assigned.